AGORA 1.03 Pseudomonas oleovorans MOIL14HWK12: Glyoxylate and dicarboxylate metabolism
Organism: Pseudomonas oleovorans MOIL14HWK12
16 reactions and 34 genes.

1. Formate Dehydrogenase (FDH), EC 1.2.1.2
   Formate + NAD+ → CO2 + NADH  (cytosol)
   Genes: (g.206609.CDS.2778 or g.206609.CDS.2045) or (g.206609.CDS.522 or g.206609.CDS.3527 or g.206609.CDS.3446 or g.206609.CDS.690 or g.206609.CDS.280 or g.206609.CDS.3897) or (g.206609.CDS.940 or g.206609.CDS.3300) or (g.206609.CDS.654 or g.206609.CDS.3284) or g.206609.CDS.2139

2. Glycoaldehyde:CO2 ligase (GCALDL)
   CO2 + glycolaldehyde → H+ + 3-hydroxypyruvate  (cytosol)
   Genes: g.206609.CDS.3450

3. hydroxypyruvate isomerase (HPYRI), EC 5.3.1.22
   3-hydroxypyruvate ⇌ 2-Hydroxy-3-oxopropanoate  (cytosol)
   Genes: g.206609.CDS.328 or g.206609.CDS.229

4. Glyoxylate synthase, reversible (GLXS)
   CoA + H+ + (S)-malate(2-) ⇌ Acetyl-CoA + glyoxylate + H2O  (cytosol)
   Genes: g.206609.CDS.2878

5. Glyoxylate Oxidase (GLXO1)
   glyoxylate + H2O + NAD+ → 2 H+ + NADH + oxalate(2-)  (cytosol)
   Genes: g.206609.CDS.1724 or g.206609.CDS.3171 or g.206609.CDS.3185 or g.206609.CDS.1650 or g.206609.CDS.2476 or g.206609.CDS.1838 or g.206609.CDS.1847

6. Glycolate dehydrogenase (NAD) (GLYCLTDx), EC 1.1.1.26, 1.1.1.29, 1.1.1.79
   glyoxylate + H+ + NADH → glycolate + NAD+  (cytosol)
   Genes: (g.206609.CDS.3267 and g.206609.CDS.3267) or g.206609.CDS.3267

7. Glycolate oxidase (GLYCTO1), EC 1.1.3.15
   glycolate + O2 → glyoxylate + Hydrogen peroxide  (cytosol)
   Genes: unknown gene and g.206609.CDS.2227

8. Glycolate Dehydrogenase (NADP) (GLYCLTDy), EC 1.1.1.79
   glyoxylate + H+ + NADPH → glycolate + NADP+  (cytosol)
   Genes: g.206609.CDS.3267 and g.206609.CDS.3267

9. Glycolate oxidase (GLYCTO2)
   glycolate + Ubiquinone-8 → glyoxylate + Ubiquinol-8  (cytosol)
   Genes: g.206609.CDS.2179 and g.206609.CDS.2227 and g.206609.CDS.2588

10. Glycolate oxidase (GLYCTO3)
   glycolate + Menaquinone 8 → glyoxylate + Menaquinol 8  (cytosol)
   Genes: g.206609.CDS.2179 and g.206609.CDS.2588 and g.206609.CDS.2227

11. Glycolate oxidase (GLYCTO4)
   2-Demethylmenaquinone 8 + glycolate → 2-Demethylmenaquinol 8 + glyoxylate  (cytosol)
   Genes: g.206609.CDS.2227 and g.206609.CDS.2588 and g.206609.CDS.2179

12. Phosphoglycolate Phosphatase (PGLYCP), EC 3.1.3.18
   2-phosphonatoglycolate(3-) + H2O → glycolate + phosphate  (cytosol)
   Genes: g.206609.CDS.2517 or g.206609.CDS.1462 or g.206609.CDS.1617

13. (R,R)-tartrate carboxy-lyase (D-glycerate-forming) (TARCGLYL)
   H+ + L-tartrate ⇌ CO2 + D-glycerate  (cytosol)
   Genes: (g.206609.CDS.1388 or g.206609.CDS.1260) and (g.206609.CDS.1388 or g.206609.CDS.1260)

14. Glycerate Kinase (GLYCK2), EC 2.7.1.165, 2.7.1.31
   ATP + D-glycerate → D-Glycerate 2-phosphate + ADP + H+  (cytosol)
   Genes: g.206609.CDS.358

15. tartrate dehydrogenase (TARTRDH), EC 1.1.1.93
   NAD+ + L-tartrate ⇌ H+ + NADH + Oxaloglycolate  (cytosol)
   Genes: ((g.206609.CDS.1260 or g.206609.CDS.1388) and (g.206609.CDS.1260 or g.206609.CDS.1388)) or (g.206609.CDS.1260 or g.206609.CDS.1388)

16. meso-Tartaric acid:NAD+ oxidoreductase (TARTRDH2), EC 1.1.1.93
   NAD+ + meso-Tartrate ⇌ H+ + NADH + Oxaloglycolate  (cytosol)
   Genes: ((g.206609.CDS.1260 or g.206609.CDS.1388) and (g.206609.CDS.1260 or g.206609.CDS.1388)) or (g.206609.CDS.1388 or g.206609.CDS.1260)